One subsystem of AGORA2 Enterococcus faecalis TX0855, a genome-scale metabolic model of Enterococcus faecalis TX0855, version 2.01: 7 reactions and 14 genes.

reaction | equation | compartment | EC | gene rule | PMID
(2E,6E)-farnesyl-diphosphate diphosphate-lyase(alpha-farnesene-forming) | Farnesyl diphosphate ⇌ alpha-Farnesene + Diphosphate | cytosol | - | HMPREF9514_RS13160 or WP_002357582.1 | -
Hydroxymethylglutaryl CoA reductase (ir) | 2 proton + Hydroxymethylglutaryl-CoA + 2 Nicotinamide adenine dinucleotide - reduced → Coenzyme A + (R)-mevalonate + 2 Nicotinamide adenine dinucleotide | cytosol | 1.1.1.88 | HMPREF9514_RS0103415 | -
Mevalonate Kinase (ATP) Cytosol | ATP + (R)-mevalonate → (R)-5-phosphonatomevalonate(3-) + ADP + proton | cytosol | - | (WP_002370727.1 or HMPREF9514_RS06780) or (HMPREF9514_RS16150 or WP_002390906.1) | -
Phosphomevalonate Kinase, Cytosol | (R)-5-phosphonatomevalonate(3-) + ATP → (R)-5-Diphosphomevalonate + ADP | cytosol | - | WP_002355777.1 or HMPREF9514_RS06770 | -
Diphosphomevalonate Decarboxylase, Cytosol | (R)-5-Diphosphomevalonate + ATP → ADP + Carbon dioxide + Isopentenyl diphosphate + hydrogenphosphate | cytosol | - | HMPREF9514_RS06775 or WP_002370728.1 | -
Isopentenyl-Diphosphate D-Isomerase | Isopentenyl diphosphate ⇌ Dimethylallyl diphosphate | cytosol | 5.3.3.2 | HMPREF9514_RS06765 | -
Hydroxymethylglutaryl CoA synthase | Coenzyme A + proton + Hydroxymethylglutaryl-CoA ⇌ Acetoacetyl-CoA + Acetyl-CoA + Water | cytosol | 2.3.3.10 | WP_002371220.1 or HMPREF9514_RS13810 | -

Genes: HMPREF9514_RS06775, WP_002370728.1, HMPREF9514_RS13160, WP_002357582.1, HMPREF9514_RS0103415, WP_002371220.1, HMPREF9514_RS13810, HMPREF9514_RS06765, WP_002370727.1, HMPREF9514_RS06780, HMPREF9514_RS16150, WP_002390906.1, WP_002355777.1, HMPREF9514_RS06770

Subsystem: Squalene and cholesterol synthesis